Path2Models BMID000000142804: Butanoate metabolism
Organism: Enterococcus sp. 7L76
7 reactions and 11 genes.
The model assigns no subsystems; reactions are grouped by the KEGG pathway of their KEGG reaction, so a group may be only a fragment of its pathway. Arrows are two-way because the pipeline did not curate directions.

1. acetyl-CoA:acetoacetyl-CoA C-acetyltransferase (thioester-hydrolysing, carboxymethyl-forming) (MNXR2982_i), EC 2.3.3.10, 4.1.3.5
   H(+) + CoA + (3S)-3-hydroxy-3-methylglutaryl-CoA(5-) ⇌ acetoacetyl-CoA(4-) + H2O + acetyl-CoA(4-)  (intracellular)
   Genes: ENT_08090

2. Acetyl-CoA:formate C-acetyltransferase (MNXR4175_i), EC 1.97.1.4, 2.3.1.54
   CoA + pyruvate ⇌ acetyl-CoA(4-) + formate  (intracellular)
   Genes: ENT_07970 or ENT_07980 or ENT_07990 or ENT_10650

3. pyruvate:ferredoxin 2-oxidoreductase (CoA-acetylating) (MNXR56605_i), EC 1.2.7.-, 1.2.7.1
   H(+) + CO(2) + reduced ferredoxin + acetyl-CoA(4-) ⇌ CoA + oxidized ferredoxin + pyruvate  (intracellular)
   Genes: ENT_07970 or ENT_07980 or ENT_07990 or ENT_10650 or ENT_14450 or ENT_17360

4. butanal:NAD+ oxidoreductase (CoA-acylating) (MNXR5687_i), EC 1.2.1.10, 1.2.1.57
   H(+) + NADH(2-) + butanoyl-CoA ⇌ butanal + CoA + NAD(+)  (intracellular)
   Genes: ENT_21890

5. ATP:butanoate 1-phosphotransferase (MNXR6040_i), EC 2.7.2.7
   ATP + butyrate ⇌ butanoyl phosphate(2-) + ADP  (intracellular)
   Genes: ENT_10660

6. 2-Acetolactate carboxy-lyase (MNXR391_i), EC 4.1.1.5
   H(+) + 2-acetyllactate ⇌ CO(2) + (R)-acetoin  (intracellular)
   Genes: ENT_06430

7. Succinate:ubiquinone oxidoreductase (MNXR35686_i), EC 1.3.5.1
   succinate(2-) + Ubiquinone ⇌ Ubiquinol + fumarate(2-)  (intracellular)
   Genes: ENT_17340